A KEGG organism pathway
Organism: Brevibacterium sp. JSBI002 (Prokaryotes > Bacteria > Actinomycetota > Brevibacterium)
The steps and any description are KEGG's general ones. This genome's genes are matched to them by orthology.
Only part of this genome's gene assignments is listed here.

Genes:
rpoB (LJ362_04755): DNA-directed RNA polymerase subunit beta [K03043; EC 2.7.7.6]
rpoZ (LJ362_09075): DNA-directed RNA polymerase subunit omega [K03060; EC 2.7.7.6]

Name of this pathway: RNA polymerase - Brevibacterium sp. JSBI002
KEGG pathway brej03020
Class: Genetic Information Processing > Transcription
